Pool reactions in Homo sapiens
Subsystem of MDAMB_231 (SysBioChalmers/EnzymeConstrained_humanModels), a genome-scale metabolic model of Homo sapiens. It holds 22 reactions and 12 genes.

reaction | equation | compartment | EC | gene rule | PMID
HMR_0010 | 1-acylglycerol-VLDL pool + H2O => fatty acid-LD-TG1 pool + glycerol | cytosol | 3.1.1.23 | MGLL or ABHD12 or ABHD6 | -
HMR_0031 | 0.19 1,2-diacylglycerol-LD-TAG pool + 0.0014 1-acyl-PE pool + 0.0024 1-radyl-2-acyl-sn-glycero-3-phosphocholine + 0.0006 2-lysolecithin pool + 0.005 cholesterol + 0.34 cholesterol-ester pool + 0.005 fatty acid-LD-TG1 pool + 0.0008 O-1-alk-1-enyl-2-acyl-sn-glycero-3-phosphoethanolamine + 0.0092 PC-LD pool + 0.0034 PE-LD pool + 0.0016 PI pool + 0.0002 PS-LD pool + 0.0004 SM pool + 0.44 TAG-LD pool => lipid droplet | cytosol | - | PLIN3 or PLIN2 or BSCL2 or FITM2 | -
HMR_0032 | lipid droplet => 0.19 1,2-diacylglycerol-LD-TAG pool + 0.0014 1-acyl-PE pool + 0.0024 1-radyl-2-acyl-sn-glycero-3-phosphocholine + 0.0006 2-lysolecithin pool + 0.005 cholesterol + 0.34 cholesterol-ester pool + 0.005 fatty acid-LD-TG1 pool + 0.0008 O-1-alk-1-enyl-2-acyl-sn-glycero-3-phosphoethanolamine + 0.0092 PC-LD pool + 0.0034 PE-LD pool + 0.0016 PI pool + 0.0002 PS-LD pool + 0.0004 SM pool + 0.44 TAG-LD pool | cytosol | - | PRKACA or PRKACB or PPP1CA or PPP1CC or PPP1CB | -
HMR_0545 | 0.0001 (10Z)-heptadecenoyl-CoA + 0.0001 (11Z)-docosenoyl-CoA + 0.0001 (11Z)-eicosenoyl-CoA + 0.0001 (11Z,14Z)-eicosadienoyl-CoA + 0.0001 (11Z,14Z,17Z)-eicosatrienoyl-CoA + 0.0001 (13Z)-docosenoyl-CoA + 0.0001 (13Z)-eicosenoyl-CoA + 0.0001 (13Z)-octadecenoyl-CoA + 0.0001 (13Z,16Z)-docosadienoyl-CoA + 0.0001 (15Z)-tetracosenoyl-CoA + 0.0008 (4Z,7Z,10Z,13Z,16Z)-docosapentaenoyl-CoA + 0.0268 (4Z,7Z,10Z,13Z,16Z,19Z)-docosahexaenoyl-CoA + 0.0001 (5Z,8Z,11Z)-eicosatrienoyl-CoA + 0.0068 (5Z,8Z,11Z,14Z,17Z)-eicosapentaenoyl-CoA + 0.0001 (6Z,9Z)-octadecadienoyl-CoA + 0.0024 (6Z,9Z,12Z,15Z)-octadecatetraenoyl-CoA + 0.0001 (6Z,9Z,12Z,15Z,18Z)-tetracosapentaenoyl-CoA + 0.0001 (6Z,9Z,12Z,15Z,18Z,21Z)-tetracosahexaenoyl-CoA + 0.0001 (7Z)-octadecenoyl-CoA + 0.0001 (7Z)-tetradecenoyl-CoA + 0.0008 (7Z,10Z,13Z,16Z)-docosatetraenoyl-CoA + 0.0053 (7Z,10Z,13Z,16Z,19Z)-docosapentaenoyl-CoA + 0.0001 (8Z,11Z)-eicosadienoyl-CoA + 0.0001 (8Z,11Z,14Z,17Z)-eicosatetraenoyl-CoA + 0.0001 (9E)-octadecenoyl-CoA + 0.0001 (9E)-tetradecenoyl-CoA + 0.0001 (9Z,12Z,15Z,18Z)-tetracosatetraenoyl-CoA + 0.0001 (9Z,12Z,15Z,18Z,21Z)-tetracosapentaenoyl-CoA + 0.0001 10,13,16,19-docosatetraenoyl-CoA + 0.0001 10,13,16-docosatrienoyl-CoA + 0.0001 12,15,18,21-tetracosatetraenoyl-CoA + 0.0001 13,16,19-docosatrienoyl-CoA + 0.0001 5-tetradecenoyl-CoA + 0.0288 7-hexadecenoyl-CoA + 0.0001 9-eicosenoyl-CoA + 0.0001 9-heptadecenoyl-CoA + 0.0544 arachidonyl-CoA + 0.0241 cis-vaccenoyl-CoA + 0.0091 dihomo-gamma-linolenoyl-CoA + 0.0001 docosanoyl-CoA + 0.0001 eicosanoyl-CoA + 0.0048 gamma-linolenoyl-CoA + 0.0001 heneicosanoyl-CoA + 0.0001 heptadecanoyl-CoA + 0.0001 hexacosanoyl-CoA + 0.0001 hexacosenoyl-CoA + 0.0001 lauroyl-CoA + 0.0031 linolenoyl-CoA + 0.16 linoleoyl-CoA + 0.0174 myristoyl-CoA + 0.0001 nonadecanoyl-CoA + 0.2632 oleoyl-CoA + 0.0001 palmitoleoyl-CoA + 0.27 palmitoyl-CoA + 0.0001 pentadecanoyl-CoA + 0.118 stearoyl-CoA + 0.0001 tetracosanoyl-CoA + 0.0001 tricosanoyl-CoA + 0.0001 tridecanoyl-CoA => acyl-CoA-CL pool | cytosol | - | - | 1550861
HMR_0546 | 0.0001 (10Z)-heptadecenoyl-CoA + 0.0001 (11Z)-docosenoyl-CoA + 0.0001 (11Z)-eicosenoyl-CoA + 0.0001 (11Z,14Z)-eicosadienoyl-CoA + 0.0001 (11Z,14Z,17Z)-eicosatrienoyl-CoA + 0.0001 (13Z)-docosenoyl-CoA + 0.0001 (13Z)-eicosenoyl-CoA + 0.0001 (13Z)-octadecenoyl-CoA + 0.0001 (13Z,16Z)-docosadienoyl-CoA + 0.0001 (15Z)-tetracosenoyl-CoA + 0.0016 (4Z,7Z,10Z,13Z,16Z)-docosapentaenoyl-CoA + 0.0081 (4Z,7Z,10Z,13Z,16Z,19Z)-docosahexaenoyl-CoA + 0.0001 (5Z,8Z,11Z)-eicosatrienoyl-CoA + 0.0003 (5Z,8Z,11Z,14Z,17Z)-eicosapentaenoyl-CoA + 0.0001 (6Z,9Z)-octadecadienoyl-CoA + 0.0025 (6Z,9Z,12Z,15Z)-octadecatetraenoyl-CoA + 0.0001 (6Z,9Z,12Z,15Z,18Z)-tetracosapentaenoyl-CoA + 0.0001 (6Z,9Z,12Z,15Z,18Z,21Z)-tetracosahexaenoyl-CoA + 0.0001 (7Z)-octadecenoyl-CoA + 0.0001 (7Z)-tetradecenoyl-CoA + 0.0032 (7Z,10Z,13Z,16Z)-docosatetraenoyl-CoA + 0.0018 (7Z,10Z,13Z,16Z,19Z)-docosapentaenoyl-CoA + 0.0001 (8Z,11Z)-eicosadienoyl-CoA + 0.0001 (8Z,11Z,14Z,17Z)-eicosatetraenoyl-CoA + 0.0001 (9E)-octadecenoyl-CoA + 0.0001 (9E)-tetradecenoyl-CoA + 0.0001 (9Z,12Z,15Z,18Z)-tetracosatetraenoyl-CoA + 0.0001 (9Z,12Z,15Z,18Z,21Z)-tetracosapentaenoyl-CoA + 0.0001 10,13,16,19-docosatetraenoyl-CoA + 0.0001 10,13,16-docosatrienoyl-CoA + 0.0001 12,15,18,21-tetracosatetraenoyl-CoA + 0.0001 13,16,19-docosatrienoyl-CoA + 0.0001 5-tetradecenoyl-CoA + 0.0229 7-hexadecenoyl-CoA + 0.0001 9-eicosenoyl-CoA + 0.0001 9-heptadecenoyl-CoA + 0.0521 arachidonyl-CoA + 0.0217 cis-vaccenoyl-CoA + 0.0023 dihomo-gamma-linolenoyl-CoA + 0.0001 docosanoyl-CoA + 0.0001 eicosanoyl-CoA + 0.003 gamma-linolenoyl-CoA + 0.0001 heneicosanoyl-CoA + 0.0001 heptadecanoyl-CoA + 0.0001 hexacosanoyl-CoA + 0.0001 hexacosenoyl-CoA + 0.0001 lauroyl-CoA + 0.0119 linolenoyl-CoA + 0.281 linoleoyl-CoA + 0.0024 myristoyl-CoA + 0.0001 nonadecanoyl-CoA + 0.4226 oleoyl-CoA + 0.0001 palmitoleoyl-CoA + 0.12 palmitoyl-CoA + 0.0001 pentadecanoyl-CoA + 0.0384 stearoyl-CoA + 0.0001 tetracosanoyl-CoA + 0.0001 tricosanoyl-CoA + 0.0001 tridecanoyl-CoA => acyl-CoA-LD-TG2 pool | cytosol | - | - | 16137923
HMR_0547 | 0.0001 (10Z)-heptadecenoyl-CoA + 0.0001 (11Z)-docosenoyl-CoA + 0.0001 (11Z)-eicosenoyl-CoA + 0.0001 (11Z,14Z)-eicosadienoyl-CoA + 0.0001 (11Z,14Z,17Z)-eicosatrienoyl-CoA + 0.0001 (13Z)-docosenoyl-CoA + 0.0001 (13Z)-eicosenoyl-CoA + 0.0001 (13Z)-octadecenoyl-CoA + 0.0001 (13Z,16Z)-docosadienoyl-CoA + 0.0001 (15Z)-tetracosenoyl-CoA + 0.0011 (4Z,7Z,10Z,13Z,16Z)-docosapentaenoyl-CoA + 0.0221 (4Z,7Z,10Z,13Z,16Z,19Z)-docosahexaenoyl-CoA + 0.0001 (5Z,8Z,11Z)-eicosatrienoyl-CoA + 0.0035 (5Z,8Z,11Z,14Z,17Z)-eicosapentaenoyl-CoA + 0.0001 (6Z,9Z)-octadecadienoyl-CoA + 0.0026 (6Z,9Z,12Z,15Z)-octadecatetraenoyl-CoA + 0.0001 (6Z,9Z,12Z,15Z,18Z)-tetracosapentaenoyl-CoA + 0.0001 (6Z,9Z,12Z,15Z,18Z,21Z)-tetracosahexaenoyl-CoA + 0.0001 (7Z)-octadecenoyl-CoA + 0.0001 (7Z)-tetradecenoyl-CoA + 0.0022 (7Z,10Z,13Z,16Z)-docosatetraenoyl-CoA + 0.0038 (7Z,10Z,13Z,16Z,19Z)-docosapentaenoyl-CoA + 0.0001 (8Z,11Z)-eicosadienoyl-CoA + 0.0001 (8Z,11Z,14Z,17Z)-eicosatetraenoyl-CoA + 0.0001 (9E)-octadecenoyl-CoA + 0.0001 (9E)-tetradecenoyl-CoA + 0.0001 (9Z,12Z,15Z,18Z)-tetracosatetraenoyl-CoA + 0.0001 (9Z,12Z,15Z,18Z,21Z)-tetracosapentaenoyl-CoA + 0.0001 10,13,16,19-docosatetraenoyl-CoA + 0.0001 10,13,16-docosatrienoyl-CoA + 0.0001 12,15,18,21-tetracosatetraenoyl-CoA + 0.0001 13,16,19-docosatrienoyl-CoA + 0.0001 5-tetradecenoyl-CoA + 0.014 7-hexadecenoyl-CoA + 0.0001 9-eicosenoyl-CoA + 0.0001 9-heptadecenoyl-CoA + 0.0264 arachidonyl-CoA + 0.0194 cis-vaccenoyl-CoA + 0.0141 dihomo-gamma-linolenoyl-CoA + 0.0001 docosanoyl-CoA + 0.0001 eicosanoyl-CoA + 0.0081 gamma-linolenoyl-CoA + 0.0001 heneicosanoyl-CoA + 0.0001 heptadecanoyl-CoA + 0.0001 hexacosanoyl-CoA + 0.0001 hexacosenoyl-CoA + 0.0001 lauroyl-CoA + 0.0023 linolenoyl-CoA + 0.278 linoleoyl-CoA + 0.003 myristoyl-CoA + 0.0001 nonadecanoyl-CoA + 0.4519 oleoyl-CoA + 0.0001 palmitoleoyl-CoA + 0.0849 palmitoyl-CoA + 0.0001 pentadecanoyl-CoA + 0.0584 stearoyl-CoA + 0.0001 tetracosanoyl-CoA + 0.0001 tricosanoyl-CoA + 0.0001 tridecanoyl-CoA => acyl-CoA-LD-TG3 pool | cytosol | - | - | 16137924
HMR_0548 | 0.0005 (10Z)-heptadecenoyl-CoA + 0.0005 (11Z)-docosenoyl-CoA + 0.0005 (11Z)-eicosenoyl-CoA + 0.0005 (11Z,14Z)-eicosadienoyl-CoA + 0.0005 (11Z,14Z,17Z)-eicosatrienoyl-CoA + 0.0005 (13Z)-docosenoyl-CoA + 0.0005 (13Z)-eicosenoyl-CoA + 0.0005 (13Z)-octadecenoyl-CoA + 0.0005 (13Z,16Z)-docosadienoyl-CoA + 0.0005 (15Z)-tetracosenoyl-CoA + 0.0039 (4Z,7Z,10Z,13Z,16Z)-docosapentaenoyl-CoA + 0.0252 (4Z,7Z,10Z,13Z,16Z,19Z)-docosahexaenoyl-CoA + 0.0005 (5Z,8Z,11Z)-eicosatrienoyl-CoA + 0.0109 (5Z,8Z,11Z,14Z,17Z)-eicosapentaenoyl-CoA + 0.0005 (6Z,9Z)-octadecadienoyl-CoA + 0.0026 (6Z,9Z,12Z,15Z)-octadecatetraenoyl-CoA + 0.0005 (6Z,9Z,12Z,15Z,18Z)-tetracosapentaenoyl-CoA + 0.0005 (6Z,9Z,12Z,15Z,18Z,21Z)-tetracosahexaenoyl-CoA + 0.0005 (7Z)-octadecenoyl-CoA + 0.0005 (7Z)-tetradecenoyl-CoA + 0.0011 (7Z,10Z,13Z,16Z)-docosatetraenoyl-CoA + 0.0056 (7Z,10Z,13Z,16Z,19Z)-docosapentaenoyl-CoA + 0.0005 (8Z,11Z)-eicosadienoyl-CoA + 0.0178 (8Z,11Z,14Z,17Z)-eicosatetraenoyl-CoA + 0.0005 (9E)-octadecenoyl-CoA + 0.0005 (9E)-tetradecenoyl-CoA + 0.0005 (9Z,12Z,15Z,18Z)-tetracosatetraenoyl-CoA + 0.0005 (9Z,12Z,15Z,18Z,21Z)-tetracosapentaenoyl-CoA + 0.0005 10,13,16,19-docosatetraenoyl-CoA + 0.0005 10,13,16-docosatrienoyl-CoA + 0.0005 12,15,18,21-tetracosatetraenoyl-CoA + 0.0005 13,16,19-docosatrienoyl-CoA + 0.0005 5-tetradecenoyl-CoA + 0.0105 7-hexadecenoyl-CoA + 0.0005 9-eicosenoyl-CoA + 0.0005 9-heptadecenoyl-CoA + 0.0709 arachidonyl-CoA + 0.0271 cis-vaccenoyl-CoA + 0.0228 dihomo-gamma-linolenoyl-CoA + 0.0005 docosanoyl-CoA + 0.0005 eicosanoyl-CoA + 0.0036 gamma-linolenoyl-CoA + 0.0005 heneicosanoyl-CoA + 0.0005 heptadecanoyl-CoA + 0.0005 hexacosanoyl-CoA + 0.0005 hexacosenoyl-CoA + 0.0005 lauroyl-CoA + 0.0047 linolenoyl-CoA + 0.2479 linoleoyl-CoA + 0.0054 myristoyl-CoA + 0.0005 nonadecanoyl-CoA + 0.1143 oleoyl-CoA + 0.0005 palmitoleoyl-CoA + 0.2781 palmitoyl-CoA + 0.0005 pentadecanoyl-CoA + 0.1271 stearoyl-CoA + 0.0005 tetracosanoyl-CoA + 0.0005 tricosanoyl-CoA + 0.0005 tridecanoyl-CoA => acyl-CoA-LD-PC pool | cytosol | - | - | 16137925
HMR_0549 | 0.0005 (10Z)-heptadecenoyl-CoA + 0.0005 (11Z)-docosenoyl-CoA + 0.0005 (11Z)-eicosenoyl-CoA + 0.0005 (11Z,14Z)-eicosadienoyl-CoA + 0.0005 (11Z,14Z,17Z)-eicosatrienoyl-CoA + 0.0005 (13Z)-docosenoyl-CoA + 0.0005 (13Z)-eicosenoyl-CoA + 0.0005 (13Z)-octadecenoyl-CoA + 0.0005 (13Z,16Z)-docosadienoyl-CoA + 0.0005 (15Z)-tetracosenoyl-CoA + 0.0052 (4Z,7Z,10Z,13Z,16Z)-docosapentaenoyl-CoA + 0.0459 (4Z,7Z,10Z,13Z,16Z,19Z)-docosahexaenoyl-CoA + 0.0005 (5Z,8Z,11Z)-eicosatrienoyl-CoA + 0.0221 (5Z,8Z,11Z,14Z,17Z)-eicosapentaenoyl-CoA + 0.0005 (6Z,9Z)-octadecadienoyl-CoA + 0.0025 (6Z,9Z,12Z,15Z)-octadecatetraenoyl-CoA + 0.0005 (6Z,9Z,12Z,15Z,18Z)-tetracosapentaenoyl-CoA + 0.0005 (6Z,9Z,12Z,15Z,18Z,21Z)-tetracosahexaenoyl-CoA + 0.0005 (7Z)-octadecenoyl-CoA + 0.0005 (7Z)-tetradecenoyl-CoA + 0.0007 (7Z,10Z,13Z,16Z)-docosatetraenoyl-CoA + 0.0067 (7Z,10Z,13Z,16Z,19Z)-docosapentaenoyl-CoA + 0.0005 (8Z,11Z)-eicosadienoyl-CoA + 0.0163 (8Z,11Z,14Z,17Z)-eicosatetraenoyl-CoA + 0.0005 (9E)-octadecenoyl-CoA + 0.0005 (9E)-tetradecenoyl-CoA + 0.0005 (9Z,12Z,15Z,18Z)-tetracosatetraenoyl-CoA + 0.0005 (9Z,12Z,15Z,18Z,21Z)-tetracosapentaenoyl-CoA + 0.0005 10,13,16,19-docosatetraenoyl-CoA + 0.0005 10,13,16-docosatrienoyl-CoA + 0.0005 12,15,18,21-tetracosatetraenoyl-CoA + 0.0005 13,16,19-docosatrienoyl-CoA + 0.0005 5-tetradecenoyl-CoA + 0.0327 7-hexadecenoyl-CoA + 0.0005 9-eicosenoyl-CoA + 0.0005 9-heptadecenoyl-CoA + 0.2125 arachidonyl-CoA + 0.0285 cis-vaccenoyl-CoA + 0.0411 dihomo-gamma-linolenoyl-CoA + 0.0005 docosanoyl-CoA + 0.0005 eicosanoyl-CoA + 0.0011 gamma-linolenoyl-CoA + 0.0005 heneicosanoyl-CoA + 0.0005 heptadecanoyl-CoA + 0.0005 hexacosanoyl-CoA + 0.0005 hexacosenoyl-CoA + 0.0005 lauroyl-CoA + 0.0166 linolenoyl-CoA + 0.1312 linoleoyl-CoA + 0.0319 myristoyl-CoA + 0.0005 nonadecanoyl-CoA + 0.0619 oleoyl-CoA + 0.0005 palmitoleoyl-CoA + 0.1243 palmitoyl-CoA + 0.0005 pentadecanoyl-CoA + 0.1983 stearoyl-CoA + 0.0005 tetracosanoyl-CoA + 0.0005 tricosanoyl-CoA + 0.0005 tridecanoyl-CoA => acyl-CoA-LD-PE pool | cytosol | - | - | 16137926
HMR_0550 | 0.0005 (10Z)-heptadecenoyl-CoA + 0.0005 (11Z)-docosenoyl-CoA + 0.0005 (11Z)-eicosenoyl-CoA + 0.0005 (11Z,14Z)-eicosadienoyl-CoA + 0.0005 (11Z,14Z,17Z)-eicosatrienoyl-CoA + 0.0005 (13Z)-docosenoyl-CoA + 0.0005 (13Z)-eicosenoyl-CoA + 0.0005 (13Z)-octadecenoyl-CoA + 0.0005 (13Z,16Z)-docosadienoyl-CoA + 0.0005 (15Z)-tetracosenoyl-CoA + 0.0055 (4Z,7Z,10Z,13Z,16Z)-docosapentaenoyl-CoA + 0.0931 (4Z,7Z,10Z,13Z,16Z,19Z)-docosahexaenoyl-CoA + 0.0005 (5Z,8Z,11Z)-eicosatrienoyl-CoA + 0.0286 (5Z,8Z,11Z,14Z,17Z)-eicosapentaenoyl-CoA + 0.0005 (6Z,9Z)-octadecadienoyl-CoA + 0.0025 (6Z,9Z,12Z,15Z)-octadecatetraenoyl-CoA + 0.0005 (6Z,9Z,12Z,15Z,18Z)-tetracosapentaenoyl-CoA + 0.0005 (6Z,9Z,12Z,15Z,18Z,21Z)-tetracosahexaenoyl-CoA + 0.0005 (7Z)-octadecenoyl-CoA + 0.0005 (7Z)-tetradecenoyl-CoA + 0.0043 (7Z,10Z,13Z,16Z)-docosatetraenoyl-CoA + 0.0329 (7Z,10Z,13Z,16Z,19Z)-docosapentaenoyl-CoA + 0.0005 (8Z,11Z)-eicosadienoyl-CoA + 0.0174 (8Z,11Z,14Z,17Z)-eicosatetraenoyl-CoA + 0.0005 (9E)-octadecenoyl-CoA + 0.0005 (9E)-tetradecenoyl-CoA + 0.0005 (9Z,12Z,15Z,18Z)-tetracosatetraenoyl-CoA + 0.0005 (9Z,12Z,15Z,18Z,21Z)-tetracosapentaenoyl-CoA + 0.0005 10,13,16,19-docosatetraenoyl-CoA + 0.0005 10,13,16-docosatrienoyl-CoA + 0.0005 12,15,18,21-tetracosatetraenoyl-CoA + 0.0005 13,16,19-docosatrienoyl-CoA + 0.0005 5-tetradecenoyl-CoA + 0.0058 7-hexadecenoyl-CoA + 0.0005 9-eicosenoyl-CoA + 0.0005 9-heptadecenoyl-CoA + 0.2005 arachidonyl-CoA + 0.0131 cis-vaccenoyl-CoA + 0.0089 dihomo-gamma-linolenoyl-CoA + 0.0005 docosanoyl-CoA + 0.0005 eicosanoyl-CoA + 0.0011 gamma-linolenoyl-CoA + 0.0005 heneicosanoyl-CoA + 0.0005 heptadecanoyl-CoA + 0.0005 hexacosanoyl-CoA + 0.0005 hexacosenoyl-CoA + 0.0005 lauroyl-CoA + 0.0035 linolenoyl-CoA + 0.0177 linoleoyl-CoA + 0.0055 myristoyl-CoA + 0.0005 nonadecanoyl-CoA + 0.0323 oleoyl-CoA + 0.0005 palmitoleoyl-CoA + 0.0337 palmitoyl-CoA + 0.0005 pentadecanoyl-CoA + 0.4731 stearoyl-CoA + 0.0005 tetracosanoyl-CoA + 0.0005 tricosanoyl-CoA + 0.0005 tridecanoyl-CoA => acyl-CoA-LD-PS pool | cytosol | - | - | 16137927
HMR_0551 | 0.0005 (10Z)-heptadecenoyl-CoA + 0.0005 (11Z)-docosenoyl-CoA + 0.0005 (11Z)-eicosenoyl-CoA + 0.0005 (11Z,14Z)-eicosadienoyl-CoA + 0.0005 (11Z,14Z,17Z)-eicosatrienoyl-CoA + 0.0005 (13Z)-docosenoyl-CoA + 0.0005 (13Z)-eicosenoyl-CoA + 0.0005 (13Z)-octadecenoyl-CoA + 0.0005 (13Z,16Z)-docosadienoyl-CoA + 0.0005 (15Z)-tetracosenoyl-CoA + 0.0124 (4Z,7Z,10Z,13Z,16Z)-docosapentaenoyl-CoA + 0.0269 (4Z,7Z,10Z,13Z,16Z,19Z)-docosahexaenoyl-CoA + 0.0005 (5Z,8Z,11Z)-eicosatrienoyl-CoA + 0.0043 (5Z,8Z,11Z,14Z,17Z)-eicosapentaenoyl-CoA + 0.0005 (6Z,9Z)-octadecadienoyl-CoA + 0.0027 (6Z,9Z,12Z,15Z)-octadecatetraenoyl-CoA + 0.0005 (6Z,9Z,12Z,15Z,18Z)-tetracosapentaenoyl-CoA + 0.0005 (6Z,9Z,12Z,15Z,18Z,21Z)-tetracosahexaenoyl-CoA + 0.0005 (7Z)-octadecenoyl-CoA + 0.0005 (7Z)-tetradecenoyl-CoA + 0.0031 (7Z,10Z,13Z,16Z)-docosatetraenoyl-CoA + 0.0101 (7Z,10Z,13Z,16Z,19Z)-docosapentaenoyl-CoA + 0.0005 (8Z,11Z)-eicosadienoyl-CoA + 0.0179 (8Z,11Z,14Z,17Z)-eicosatetraenoyl-CoA + 0.0005 (9E)-octadecenoyl-CoA + 0.0005 (9E)-tetradecenoyl-CoA + 0.0005 (9Z,12Z,15Z,18Z)-tetracosatetraenoyl-CoA + 0.0005 (9Z,12Z,15Z,18Z,21Z)-tetracosapentaenoyl-CoA + 0.0005 10,13,16,19-docosatetraenoyl-CoA + 0.0005 10,13,16-docosatrienoyl-CoA + 0.0005 12,15,18,21-tetracosatetraenoyl-CoA + 0.0005 13,16,19-docosatrienoyl-CoA + 0.0005 5-tetradecenoyl-CoA + 0.0053 7-hexadecenoyl-CoA + 0.0005 9-eicosenoyl-CoA + 0.0005 9-heptadecenoyl-CoA + 0.2118 arachidonyl-CoA + 0.0266 cis-vaccenoyl-CoA + 0.0228 dihomo-gamma-linolenoyl-CoA + 0.0005 docosanoyl-CoA + 0.0005 eicosanoyl-CoA + 0.0012 gamma-linolenoyl-CoA + 0.0005 heneicosanoyl-CoA + 0.0005 heptadecanoyl-CoA + 0.0005 hexacosanoyl-CoA + 0.0005 hexacosenoyl-CoA + 0.0005 lauroyl-CoA + 0.0019 linolenoyl-CoA + 0.0678 linoleoyl-CoA + 0.0056 myristoyl-CoA + 0.0005 nonadecanoyl-CoA + 0.136 oleoyl-CoA + 0.0005 palmitoleoyl-CoA + 0.0678 palmitoyl-CoA + 0.0005 pentadecanoyl-CoA + 0.3553 stearoyl-CoA + 0.0005 tetracosanoyl-CoA + 0.0005 tricosanoyl-CoA + 0.0005 tridecanoyl-CoA => acyl-CoA-LD-PI pool | cytosol | - | - | 16137928
HMR_0553 | 0.0001 (10Z)-heptadecenoyl-CoA + 0.0001 (11Z)-docosenoyl-CoA + 0.0001 (11Z)-eicosenoyl-CoA + 0.0001 (11Z,14Z)-eicosadienoyl-CoA + 0.0001 (11Z,14Z,17Z)-eicosatrienoyl-CoA + 0.0001 (13Z)-docosenoyl-CoA + 0.0001 (13Z)-eicosenoyl-CoA + 0.0001 (13Z)-octadecenoyl-CoA + 0.0001 (13Z,16Z)-docosadienoyl-CoA + 0.0001 (15Z)-tetracosenoyl-CoA + 0.0016 (4Z,7Z,10Z,13Z,16Z)-docosapentaenoyl-CoA + 0.0081 (4Z,7Z,10Z,13Z,16Z,19Z)-docosahexaenoyl-CoA + 0.0001 (5Z,8Z,11Z)-eicosatrienoyl-CoA + 0.0003 (5Z,8Z,11Z,14Z,17Z)-eicosapentaenoyl-CoA + 0.0001 (6Z,9Z)-octadecadienoyl-CoA + 0.0025 (6Z,9Z,12Z,15Z)-octadecatetraenoyl-CoA + 0.0001 (6Z,9Z,12Z,15Z,18Z)-tetracosapentaenoyl-CoA + 0.0001 (6Z,9Z,12Z,15Z,18Z,21Z)-tetracosahexaenoyl-CoA + 0.0001 (7Z)-octadecenoyl-CoA + 0.0001 (7Z)-tetradecenoyl-CoA + 0.0032 (7Z,10Z,13Z,16Z)-docosatetraenoyl-CoA + 0.0018 (7Z,10Z,13Z,16Z,19Z)-docosapentaenoyl-CoA + 0.0001 (8Z,11Z)-eicosadienoyl-CoA + 0.0001 (8Z,11Z,14Z,17Z)-eicosatetraenoyl-CoA + 0.0001 (9E)-octadecenoyl-CoA + 0.0001 (9E)-tetradecenoyl-CoA + 0.0001 (9Z,12Z,15Z,18Z)-tetracosatetraenoyl-CoA + 0.0001 (9Z,12Z,15Z,18Z,21Z)-tetracosapentaenoyl-CoA + 0.0001 10,13,16,19-docosatetraenoyl-CoA + 0.0001 10,13,16-docosatrienoyl-CoA + 0.0001 12,15,18,21-tetracosatetraenoyl-CoA + 0.0001 13,16,19-docosatrienoyl-CoA + 0.0001 5-tetradecenoyl-CoA + 0.0229 7-hexadecenoyl-CoA + 0.0001 9-eicosenoyl-CoA + 0.0001 9-heptadecenoyl-CoA + 0.0521 arachidonyl-CoA + 0.0217 cis-vaccenoyl-CoA + 0.0023 dihomo-gamma-linolenoyl-CoA + 0.0001 docosanoyl-CoA + 0.0001 eicosanoyl-CoA + 0.003 gamma-linolenoyl-CoA + 0.0001 heneicosanoyl-CoA + 0.0001 heptadecanoyl-CoA + 0.0001 hexacosanoyl-CoA + 0.0001 hexacosenoyl-CoA + 0.0001 lauroyl-CoA + 0.0119 linolenoyl-CoA + 0.281 linoleoyl-CoA + 0.0024 myristoyl-CoA + 0.0001 nonadecanoyl-CoA + 0.4226 oleoyl-CoA + 0.0001 palmitoleoyl-CoA + 0.12 palmitoyl-CoA + 0.0001 pentadecanoyl-CoA + 0.0384 stearoyl-CoA + 0.0001 tetracosanoyl-CoA + 0.0001 tricosanoyl-CoA + 0.0001 tridecanoyl-CoA => acyl-CoA-bile-PC pool | cytosol | - | - | 3111757
HMR_0559 | 0.0005 1-acylglycerol-3P-10,13,16,19-doco + 0.0005 1-acylglycerol-3P-10,13,16-docosa + 0.0005 1-acylglycerol-3P-10-heptade + 0.0005 1-acylglycerol-3P-11,14,17-eico + 0.0005 1-acylglycerol-3P-11,14-eicosa + 0.0005 1-acylglycerol-3P-11-docose + 0.0005 1-acylglycerol-3P-11-eico + 0.0005 1-acylglycerol-3P-12,15,18,21-tetra + 0.0005 1-acylglycerol-3P-13,16,19-doco + 0.0005 1-acylglycerol-3P-13,16-docosa + 0.0005 1-acylglycerol-3P-13-docose + 0.0005 1-acylglycerol-3P-13-eicose + 0.0005 1-acylglycerol-3P-13-octade + 0.0005 1-acylglycerol-3P-15-tetra + 0.0269 1-acylglycerol-3P-4,7,10,13,16,19-doco + 0.0124 1-acylglycerol-3P-4,7,10,13,16-docosa + 0.0043 1-acylglycerol-3P-5,8,11,14,17-eico + 0.0005 1-acylglycerol-3P-5,8,11-eico + 0.0005 1-acylglycerol-3P-5-tetrade + 0.0005 1-acylglycerol-3P-6,9,12,15,18,21-tetra + 0.0005 1-acylglycerol-3P-6,9,12,15,18-tetraco + 0.0027 1-acylglycerol-3P-6,9,12,15-octa + 0.0005 1-acylglycerol-3P-6,9-octa + 0.0101 1-acylglycerol-3P-7,10,13,16,19-docosa + 0.0031 1-acylglycerol-3P-7,10,13,16-docosa + 0.0053 1-acylglycerol-3P-7-hexade + 0.0005 1-acylglycerol-3P-7-octade + 0.0005 1-acylglycerol-3P-7-tetrade + 0.0179 1-acylglycerol-3P-8,11,14,17-eico + 0.0005 1-acylglycerol-3P-8,11-eico + 0.0005 1-acylglycerol-3P-9,12,15,18,21-tetra + 0.0005 1-acylglycerol-3P-9,12,15,18-tetraco + 0.0005 1-acylglycerol-3P-9-eicose + 0.0005 1-acylglycerol-3P-9-heptade + 0.0005 1-acylglycerol-3P-9-octade + 0.0005 1-acylglycerol-3P-9-tetrade + 0.2118 1-acylglycerol-3P-arach + 0.0266 1-acylglycerol-3P-cis-vac + 0.0228 1-acylglycerol-3P-dihomo-gamma + 0.0005 1-acylglycerol-3P-docosa + 0.0005 1-acylglycerol-3P-eico + 0.0012 1-acylglycerol-3P-gamma-lin + 0.0005 1-acylglycerol-3P-heneico + 0.0005 1-acylglycerol-3P-heptade + 0.0005 1-acylglycerol-3P-hexacosa + 0.0005 1-acylglycerol-3P-hexecose + 0.0005 1-acylglycerol-3P-laur + 0.0678 1-acylglycerol-3P-lin + 0.0019 1-acylglycerol-3P-linolen + 0.0056 1-acylglycerol-3P-myrist + 0.0005 1-acylglycerol-3P-nanode + 0.136 1-acylglycerol-3P-ol + 0.0678 1-acylglycerol-3P-palm + 0.0005 1-acylglycerol-3P-palmn + 0.0005 1-acylglycerol-3P-pentade + 0.3553 1-acylglycerol-3P-stea + 0.0005 1-acylglycerol-3P-tetraco + 0.0005 1-acylglycerol-3P-trico + 0.0005 1-acylglycerol-3P-tridec => 1-acylglycerol-3P-LD-PI pool | cytosol | - | - | 16137927
HMR_0560 | 0.002 1-acylglycerol-3P-10,13,16,19-doco + 0.002 1-acylglycerol-3P-10,13,16-docosa + 0.002 1-acylglycerol-3P-10-heptade + 0.002 1-acylglycerol-3P-11,14,17-eico + 0.002 1-acylglycerol-3P-11,14-eicosa + 0.002 1-acylglycerol-3P-11-docose + 0.002 1-acylglycerol-3P-11-eico + 0.002 1-acylglycerol-3P-12,15,18,21-tetra + 0.002 1-acylglycerol-3P-13,16,19-doco + 0.002 1-acylglycerol-3P-13,16-docosa + 0.002 1-acylglycerol-3P-13-docose + 0.002 1-acylglycerol-3P-13-eicose + 0.002 1-acylglycerol-3P-13-octade + 0.002 1-acylglycerol-3P-15-tetra + 0.003 1-acylglycerol-3P-4,7,10,13,16,19-doco + 0.002 1-acylglycerol-3P-4,7,10,13,16-docosa + 0.0068 1-acylglycerol-3P-5,8,11,14,17-eico + 0.002 1-acylglycerol-3P-5,8,11-eico + 0.002 1-acylglycerol-3P-5-tetrade + 0.002 1-acylglycerol-3P-6,9,12,15,18,21-tetra + 0.002 1-acylglycerol-3P-6,9,12,15,18-tetraco + 0.002 1-acylglycerol-3P-6,9,12,15-octa + 0.002 1-acylglycerol-3P-6,9-octa + 0.002 1-acylglycerol-3P-7,10,13,16,19-docosa + 0.002 1-acylglycerol-3P-7,10,13,16-docosa + 0.0358 1-acylglycerol-3P-7-hexade + 0.002 1-acylglycerol-3P-7-octade + 0.002 1-acylglycerol-3P-7-tetrade + 0.002 1-acylglycerol-3P-8,11,14,17-eico + 0.002 1-acylglycerol-3P-8,11-eico + 0.002 1-acylglycerol-3P-9,12,15,18,21-tetra + 0.002 1-acylglycerol-3P-9,12,15,18-tetraco + 0.002 1-acylglycerol-3P-9-eicose + 0.002 1-acylglycerol-3P-9-heptade + 0.002 1-acylglycerol-3P-9-octade + 0.002 1-acylglycerol-3P-9-tetrade + 0.0136 1-acylglycerol-3P-arach + 0.0453 1-acylglycerol-3P-cis-vac + 0.002 1-acylglycerol-3P-dihomo-gamma + 0.002 1-acylglycerol-3P-docosa + 0.002 1-acylglycerol-3P-eico + 0.002 1-acylglycerol-3P-gamma-lin + 0.002 1-acylglycerol-3P-heneico + 0.002 1-acylglycerol-3P-heptade + 0.002 1-acylglycerol-3P-hexacosa + 0.002 1-acylglycerol-3P-hexecose + 0.002 1-acylglycerol-3P-laur + 0.025 1-acylglycerol-3P-lin + 0.0075 1-acylglycerol-3P-linolen + 0.011 1-acylglycerol-3P-myrist + 0.002 1-acylglycerol-3P-nanode + 0.061 1-acylglycerol-3P-ol + 0.557 1-acylglycerol-3P-palm + 0.002 1-acylglycerol-3P-palmn + 0.002 1-acylglycerol-3P-pentade + 0.138 1-acylglycerol-3P-stea + 0.002 1-acylglycerol-3P-tetraco + 0.002 1-acylglycerol-3P-trico + 0.002 1-acylglycerol-3P-tridec => 1-acylglycerol-3P-LD-SM pool | cytosol | - | - | 16137928
HMR_0561 | 0.0001 1-acylglycerol-3P-10,13,16,19-doco + 0.0001 1-acylglycerol-3P-10,13,16-docosa + 0.0001 1-acylglycerol-3P-10-heptade + 0.0001 1-acylglycerol-3P-11,14,17-eico + 0.0001 1-acylglycerol-3P-11,14-eicosa + 0.0001 1-acylglycerol-3P-11-docose + 0.0001 1-acylglycerol-3P-11-eico + 0.0001 1-acylglycerol-3P-12,15,18,21-tetra + 0.0001 1-acylglycerol-3P-13,16,19-doco + 0.0001 1-acylglycerol-3P-13,16-docosa + 0.0001 1-acylglycerol-3P-13-docose + 0.0001 1-acylglycerol-3P-13-eicose + 0.0001 1-acylglycerol-3P-13-octade + 0.0001 1-acylglycerol-3P-15-tetra + 0.0081 1-acylglycerol-3P-4,7,10,13,16,19-doco + 0.0016 1-acylglycerol-3P-4,7,10,13,16-docosa + 0.0003 1-acylglycerol-3P-5,8,11,14,17-eico + 0.0001 1-acylglycerol-3P-5,8,11-eico + 0.0001 1-acylglycerol-3P-5-tetrade + 0.0001 1-acylglycerol-3P-6,9,12,15,18,21-tetra + 0.0001 1-acylglycerol-3P-6,9,12,15,18-tetraco + 0.0025 1-acylglycerol-3P-6,9,12,15-octa + 0.0001 1-acylglycerol-3P-6,9-octa + 0.0018 1-acylglycerol-3P-7,10,13,16,19-docosa + 0.0032 1-acylglycerol-3P-7,10,13,16-docosa + 0.0229 1-acylglycerol-3P-7-hexade + 0.0001 1-acylglycerol-3P-7-octade + 0.0001 1-acylglycerol-3P-7-tetrade + 0.0001 1-acylglycerol-3P-8,11,14,17-eico + 0.0001 1-acylglycerol-3P-8,11-eico + 0.0001 1-acylglycerol-3P-9,12,15,18,21-tetra + 0.0001 1-acylglycerol-3P-9,12,15,18-tetraco + 0.0001 1-acylglycerol-3P-9-eicose + 0.0001 1-acylglycerol-3P-9-heptade + 0.0001 1-acylglycerol-3P-9-octade + 0.0001 1-acylglycerol-3P-9-tetrade + 0.0521 1-acylglycerol-3P-arach + 0.0217 1-acylglycerol-3P-cis-vac + 0.0023 1-acylglycerol-3P-dihomo-gamma + 0.0001 1-acylglycerol-3P-docosa + 0.0001 1-acylglycerol-3P-eico + 0.003 1-acylglycerol-3P-gamma-lin + 0.0001 1-acylglycerol-3P-heneico + 0.0001 1-acylglycerol-3P-heptade + 0.0001 1-acylglycerol-3P-hexacosa + 0.0001 1-acylglycerol-3P-hexecose + 0.0001 1-acylglycerol-3P-laur + 0.281 1-acylglycerol-3P-lin + 0.0119 1-acylglycerol-3P-linolen + 0.0024 1-acylglycerol-3P-myrist + 0.0001 1-acylglycerol-3P-nanode + 0.4226 1-acylglycerol-3P-ol + 0.12 1-acylglycerol-3P-palm + 0.0001 1-acylglycerol-3P-palmn + 0.0001 1-acylglycerol-3P-pentade + 0.0384 1-acylglycerol-3P-stea + 0.0001 1-acylglycerol-3P-tetraco + 0.0001 1-acylglycerol-3P-trico + 0.0001 1-acylglycerol-3P-tridec => 1-acylglycerol-3P-bile-PC pool | cytosol | - | - | 3111757
HMR_5238 | LDL remnant => 25 2-lysolecithin pool + apoB100 + 110 CDP-diacylglycerol-LD-PI pool + 425 PC-LD pool + 30 PE-LD pool + 160 SM pool | lysosome | - | - | -
HMR_5247 | chylomicron remnant [lysosome] => 2-lysolecithin pool [lysosome] + apoB48 [lysosome] + apoE [lysosome] + 2 cholesterol [lysosome] + 3 cholesterol-ester pool [lysosome] + PC-LD pool [lysosome] + PE-LD pool [lysosome] + PI pool [lysosome] + PS-LD pool [lysosome] + SM pool [cytosol] + 90 TAG-LD pool [lysosome] | several | - | - | -
HMR_10016 | 0.0778 alanine + 0.0531 arginine + 0.0373 asparagine + 0.0547 aspartate + 0.014 cysteine + 0.0778 glutamate + 0.0442 glutamine + 0.0697 glycine + 0.0205 histidine + 0.0502 isoleucine + 0.095 leucine + 0.0716 lysine + 0.023 methionine + 0.0363 phenylalanine + 0.0499 proline + 0.0679 serine + 0.0526 threonine + 0.0096 tryptophan + 0.0274 tyrosine + 0.0674 valine => protein pool | cytosol | - | - | -
HMR_10018 | 0.41 choline + CTP + 0.38 ethanolamine + 0.1 inositol + 0.11 serine + phosphatidate => CMP + PPi + phosphatidyl pool | cytosol | - | - | -
HMR_10020 | 0.004256 (S)-dihydroorotate + 0.001372 2,3-bisphospho-D-glycerate + 0.002171 3-phospho-D-glycerate + 0.002548 3-phosphoserine + 0.000168 acetyl-CoA + 0.003295 ADP + 0.004615 AKG + 0.040409 alanine + 0.000243 AMP + 0.001476 arginine + 0.001245 asparagine + 0.086401 aspartate + 0.027057 ATP + 0.003381 citrate + 0.023369 CoA + 0.005194 CTP + 0.000486 cysteine + 0.000214 dCMP + 0.009415 DHAP + 0.008772 fructose-1,6-bisphosphate + 0.000562 fructose-6-phosphate + 0.002808 fumarate + 0.000816 GAP + 0.000174 GDP + 0.003908 glucose-6-phosphate + 0.36912 glutamate + 0.099753 glutamine + 0.021499 glycine + 0.000104 GMP + 0.017868 GSH + 0.000104 GSSG + 0.00392 GTP + 0.002374 histidine + 0.000185 isocitrate + 0.010185 isoleucine + 0.010185 leucine + 0.00293 lysine + 0.008043 malate + 0.0037 methionine + 0.002907 NAD+ + 0.000434 NADH + 0.000162 NADP+ + 0.000376 NADPH + 0.004864 phenylalanine + 0.010237 phenylpyruvate + 0.007133 proline + 0.034017 pyruvate + 0.000162 ribose-5-phosphate + 0.028134 serine + 0.038748 threonine + 0.001042 tryptophan + 0.005431 tyrosine + 0.00077 UDP + 0.00883 UDP-glucose + 0.000567 UDP-glucuronate + 0.051926 UDP-N-acetylglucosamine + 0.010208 UTP + 0.008761 valine => metabolite pool | cytosol | - | - | -
HMR_0556 | 0.0005 1-acylglycerol-3P-10,13,16,19-doco + 0.0005 1-acylglycerol-3P-10,13,16-docosa + 0.0005 1-acylglycerol-3P-10-heptade + 0.0005 1-acylglycerol-3P-11,14,17-eico + 0.0005 1-acylglycerol-3P-11,14-eicosa + 0.0005 1-acylglycerol-3P-11-docose + 0.0005 1-acylglycerol-3P-11-eico + 0.0005 1-acylglycerol-3P-12,15,18,21-tetra + 0.0005 1-acylglycerol-3P-13,16,19-doco + 0.0005 1-acylglycerol-3P-13,16-docosa + 0.0005 1-acylglycerol-3P-13-docose + 0.0005 1-acylglycerol-3P-13-eicose + 0.0005 1-acylglycerol-3P-13-octade + 0.0005 1-acylglycerol-3P-15-tetra + 0.0252 1-acylglycerol-3P-4,7,10,13,16,19-doco + 0.0039 1-acylglycerol-3P-4,7,10,13,16-docosa + 0.0109 1-acylglycerol-3P-5,8,11,14,17-eico + 0.0005 1-acylglycerol-3P-5,8,11-eico + 0.0005 1-acylglycerol-3P-5-tetrade + 0.0005 1-acylglycerol-3P-6,9,12,15,18,21-tetra + 0.0005 1-acylglycerol-3P-6,9,12,15,18-tetraco + 0.0026 1-acylglycerol-3P-6,9,12,15-octa + 0.0005 1-acylglycerol-3P-6,9-octa + 0.0056 1-acylglycerol-3P-7,10,13,16,19-docosa + 0.0011 1-acylglycerol-3P-7,10,13,16-docosa + 0.0105 1-acylglycerol-3P-7-hexade + 0.0005 1-acylglycerol-3P-7-octade + 0.0005 1-acylglycerol-3P-7-tetrade + 0.0178 1-acylglycerol-3P-8,11,14,17-eico + 0.0005 1-acylglycerol-3P-8,11-eico + 0.0005 1-acylglycerol-3P-9,12,15,18,21-tetra + 0.0005 1-acylglycerol-3P-9,12,15,18-tetraco + 0.0005 1-acylglycerol-3P-9-eicose + 0.0005 1-acylglycerol-3P-9-heptade + 0.0005 1-acylglycerol-3P-9-octade + 0.0005 1-acylglycerol-3P-9-tetrade + 0.0709 1-acylglycerol-3P-arach + 0.0271 1-acylglycerol-3P-cis-vac + 0.0228 1-acylglycerol-3P-dihomo-gamma + 0.0005 1-acylglycerol-3P-docosa + 0.0005 1-acylglycerol-3P-eico + 0.0036 1-acylglycerol-3P-gamma-lin + 0.0005 1-acylglycerol-3P-heneico + 0.0005 1-acylglycerol-3P-heptade + 0.0005 1-acylglycerol-3P-hexacosa + 0.0005 1-acylglycerol-3P-hexecose + 0.0005 1-acylglycerol-3P-laur + 0.2479 1-acylglycerol-3P-lin + 0.0047 1-acylglycerol-3P-linolen + 0.0054 1-acylglycerol-3P-myrist + 0.0005 1-acylglycerol-3P-nanode + 0.1143 1-acylglycerol-3P-ol + 0.2781 1-acylglycerol-3P-palm + 0.0005 1-acylglycerol-3P-palmn + 0.0005 1-acylglycerol-3P-pentade + 0.1271 1-acylglycerol-3P-stea + 0.0005 1-acylglycerol-3P-tetraco + 0.0005 1-acylglycerol-3P-trico + 0.0005 1-acylglycerol-3P-tridec => 1-acylglycerol-3P-LD-PC pool | cytosol | - | - | 16137924
HMR_0686 | fatty acid-LD-TG2 pool => 0.0001 (10Z)-heptadecenoic acid + 0.0001 (11Z,14Z)-eicosadienoic acid + 0.0001 (11Z,14Z,17Z)-eicosatrienoic acid + 0.0001 (13Z)-eicosenoic acid + 0.0001 (13Z)-octadecenoic acid + 0.0001 (13Z,16Z)-docosadienoic acid + 0.0016 (4Z,7Z,10Z,13Z,16Z)-DPA + 0.0001 (6Z,9Z)-octadecadienoic acid + 0.0001 (6Z,9Z,12Z,15Z,18Z)-TPA + 0.0001 (6Z,9Z,12Z,15Z,18Z,21Z)-THA + 0.0001 (7Z)-octadecenoic acid + 0.0001 (7Z)-tetradecenoic acid + 0.0001 (9E)-tetradecenoic acid + 0.0001 (9Z,12Z,15Z,18Z)-TTA + 0.0001 (9Z,12Z,15Z,18Z,21Z)-TPA + 0.0001 10,13,16,19-docosatetraenoic acid + 0.0001 10,13,16-docosatriynoic acid + 0.0001 12,15,18,21-tetracosatetraenoic acid + 0.0001 13,16,19-docosatrienoic acid + 0.0001 7-palmitoleic acid + 0.0001 8,11-eicosadienoic acid + 0.0001 9-eicosenoic acid + 0.0001 9-heptadecylenic acid + 0.0032 adrenic acid + 0.0521 arachidonate + 0.0001 behenic acid + 0.0001 cerotic acid + 0.0001 cis-cetoleic acid + 0.0001 cis-erucic acid + 0.0001 cis-gondoic acid + 0.0217 cis-vaccenic acid + 0.0081 DHA + 0.0023 dihomo-gamma-linolenate + 0.0018 DPA + 0.0001 eicosanoate + 0.0001 elaidate + 0.0003 EPA + 0.003 gamma-linolenate + 0.0001 henicosanoic acid + 0.0001 lauric acid + 0.0001 lignocerate + 0.281 linoleate + 0.0119 linolenate + 0.0001 margaric acid + 0.0001 mead acid + 0.0024 myristic acid + 0.0001 nervonic acid + 0.0001 nonadecylic acid + 0.4226 oleate + 0.0001 omega-3-arachidonic acid + 0.12 palmitate + 0.0229 palmitolate + 0.0001 pentadecylic acid + 0.0001 physeteric acid + 0.0384 stearate + 0.0025 stearidonic acid + 0.0001 tricosanoic acid + 0.0001 tridecylic acid + 0.0001 ximenic acid | cytosol | - | - | 16137923
HMR_10019 | H2O + 3 palmitate + sn-glycerol-3-phosphate + 0.27 stearate => Pi + fatty acid pool | cytosol | - | - | -

Genes: MGLL, ABHD12, ABHD6, PLIN3, PLIN2, BSCL2, FITM2, PRKACA, PRKACB, PPP1CA, PPP1CC, PPP1CB